Carbon metabolism - Methylovorus glucosotrophus
KEGG pathway mei01200
Organism: Methylovorus glucosotrophus (Prokaryotes > Bacteria > Betaproteobacteria > Methylovorus)
The steps and any description are KEGG's general ones. This genome's genes are matched to them by orthology.
Class: Pathway map

Pentose phosphate pathway (Pentose phosphate cycle) (module M00004, complete in this genome):
Step 1: beta-D-Glucose 6-phosphate => D-Glucono-1,5-lactone 6-phosphate. beta-D-Glucose 6-phosphate + NADP+ <=> D-Glucono-1,5-lactone 6-phosphate + NADPH + H+ (R02736, EC 1.1.1.363, 1.1.1.49). Catalysed by glucose-6-phosphate 1-dehydrogenase: Msip34_1093. Alternatively: beta-D-Glucose 6-phosphate + NAD+ <=> D-Glucono-1,5-lactone 6-phosphate + NADH + H+ (R10907, EC 1.1.1.363). Catalysed by glucose-6-phosphate 1-dehydrogenase: Msip34_1093.
Step 2: D-Glucono-1,5-lactone 6-phosphate => 6-Phospho-D-gluconate. D-Glucono-1,5-lactone 6-phosphate + H2O <=> 6-Phospho-D-gluconate (R02035, EC 3.1.1.31). Catalysed by 6-phosphogluconolactonase: Msip34_1095.
Step 3: 6-Phospho-D-gluconate => D-Ribulose 5-phosphate. 6-Phospho-D-gluconate + NADP+ <=> D-Ribulose 5-phosphate + CO2 + NADPH + H+ (R01528, EC 1.1.1.44). Catalysed by 6-phosphogluconate dehydrogenase: Msip34_1094. Alternatively: 6-Phospho-D-gluconate + NAD+ <=> D-Ribulose 5-phosphate + CO2 + NADH + H+ (R10221, EC 1.1.1.343). Catalysed by 6-phosphogluconate dehydrogenase: Msip34_1094.
Step 4: D-Ribulose 5-phosphate <=> D-Xylulose 5-phosphate (R01529, EC 5.1.3.1). Catalysed by ribulose-phosphate 3-epimerase: Msip34_2516.
Step 5: From the product of step 3: D-Ribulose 5-phosphate <=> D-Ribose 5-phosphate. D-Ribose 5-phosphate <=> D-Ribulose 5-phosphate (R01056, EC 5.3.1.6). Catalysed by ribose 5-phosphate isomerase A: Msip34_0164, Msip34_1138.
Step 6: D-Ribose 5-phosphate + D-Xylulose 5-phosphate <=> Sedoheptulose 7-phosphate + D-Glyceraldehyde 3-phosphate. Sedoheptulose 7-phosphate + D-Glyceraldehyde 3-phosphate <=> D-Ribose 5-phosphate + D-Xylulose 5-phosphate (R01641, EC 2.2.1.1). Catalysed by transketolase: Msip34_0483.
Step 7: Sedoheptulose 7-phosphate + D-Glyceraldehyde 3-phosphate <=> D-Erythrose 4-phosphate + D-Fructose 6-phosphate (R08575, EC 2.2.1.2). Catalysed by transaldolase: Msip34_1499.
Step 8: D-Erythrose 4-phosphate + D-Xylulose 5-phosphate <=> D-Fructose 6-phosphate + D-Glyceraldehyde 3-phosphate. D-Fructose 6-phosphate + D-Glyceraldehyde 3-phosphate <=> D-Erythrose 4-phosphate + D-Xylulose 5-phosphate (R01067, EC 2.2.1.1). Catalysed by transketolase: Msip34_0483.
Step 9: D-Fructose 6-phosphate <=> alpha-D-Glucose 6-phosphate. alpha-D-Glucose 6-phosphate <=> D-Fructose 6-phosphate (R13199, EC 5.3.1.9). Catalysed by glucose-6-phosphate isomerase: Msip34_1269.
Step 10: alpha-D-Glucose 6-phosphate <=> beta-D-Glucose 6-phosphate (R02739, EC 5.3.1.9). Catalysed by glucose-6-phosphate isomerase: Msip34_1269.

Glycolysis, core module involving three-carbon compounds (module M00002, complete in this genome):
Step 1: Glycerone phosphate <=> D-Glyceraldehyde 3-phosphate. D-Glyceraldehyde 3-phosphate <=> Glycerone phosphate (R01015, EC 5.3.1.1). Catalysed by triosephosphate isomerase (TIM): Msip34_0669.
Step 2: D-Glyceraldehyde 3-phosphate <=> 3-Phospho-D-glyceroyl phosphate. D-Glyceraldehyde 3-phosphate + Orthophosphate + NAD+ <=> 3-Phospho-D-glyceroyl phosphate + NADH + H+ (R01061, EC 1.2.1.12). Catalysed by glyceraldehyde 3-phosphate dehydrogenase (phosphorylating): Msip34_0484, Msip34_0636.
Step 3: 3-Phospho-D-glyceroyl phosphate <=> 3-Phospho-D-glycerate. ATP + 3-Phospho-D-glycerate <=> ADP + 3-Phospho-D-glyceroyl phosphate (R01512, EC 2.7.2.3). Catalysed by phosphoglycerate kinase: Msip34_0485.
Step 4: 3-Phospho-D-glycerate <=> 2-Phospho-D-glycerate. 2-Phospho-D-glycerate <=> 3-Phospho-D-glycerate (R01518, EC 5.4.2.12). Catalysed by 2,3-bisphosphoglycerate-independent phosphoglycerate mutase: Msip34_0551.
Step 5: 2-Phospho-D-glycerate <=> Phosphoenolpyruvate. 2-Phospho-D-glycerate <=> Phosphoenolpyruvate + H2O (R00658, EC 4.2.1.11). Catalysed by enolase 1/2/3: Msip34_0859.
Step 6: Phosphoenolpyruvate => Pyruvate. ATP + Pyruvate <=> ADP + Phosphoenolpyruvate (R00200, EC 2.7.1.40). Catalysed by pyruvate kinase: Msip34_0486.

Entner-Doudoroff pathway, glucose-6P => glyceraldehyde-3P + pyruvate (module M00008, complete in this genome):
Step 1: beta-D-Glucose 6-phosphate => D-Glucono-1,5-lactone 6-phosphate. Reaction R02736 (Msip34_1093), as in step 1 of module M00004.
Step 2: D-Glucono-1,5-lactone 6-phosphate => 6-Phospho-D-gluconate. Reaction R02035 (Msip34_1095), as in step 2 of module M00004.
Step 3: 6-Phospho-D-gluconate => 2-Dehydro-3-deoxy-6-phospho-D-gluconate. 6-Phospho-D-gluconate <=> 2-Dehydro-3-deoxy-6-phospho-D-gluconate + H2O (R02036, EC 4.2.1.12). Catalysed by phosphogluconate dehydratase: Msip34_1897.
Step 4: 2-Dehydro-3-deoxy-6-phospho-D-gluconate <=> D-Glyceraldehyde 3-phosphate + Pyruvate (R05605, EC 4.1.2.14). Catalysed by 2-dehydro-3-deoxyphosphogluconate aldolase / (4S)-4-hydroxy-2-oxoglutarate aldolase: Msip34_1896.

Citrate cycle, first carbon oxidation, oxaloacetate => 2-oxoglutarate (module M00010, complete in this genome):
Step 1: Oxaloacetate + Acetyl-CoA <=> Citrate. Citrate + CoA <=> Acetyl-CoA + H2O + Oxaloacetate (R00351, EC 2.3.3.1). Catalysed by citrate synthase: Msip34_0064.
Step 2: Citrate => Isocitrate. Citrate <=> cis-Aconitate + H2O (R01325, EC 4.2.1.3). Catalysed by aconitate hydratase 2 / 2-methylisocitrate dehydratase: Msip34_0996. Then: Isocitrate <=> cis-Aconitate + H2O (R01900, EC 4.2.1.3). Catalysed by aconitate hydratase 2 / 2-methylisocitrate dehydratase: Msip34_0996. Alternatively: Citrate <=> Isocitrate (R01324, EC 4.2.1.3). Catalysed by aconitate hydratase 2 / 2-methylisocitrate dehydratase: Msip34_0996.
Step 3: Isocitrate => 2-Oxoglutarate. Isocitrate + NADP+ <=> Oxalosuccinate + NADPH + H+ (R01899, EC 1.1.1.42). Catalysed by isocitrate dehydrogenase: Msip34_0589. Then: Oxalosuccinate <=> 2-Oxoglutarate + CO2 (R00268, EC 1.1.1.42). Catalysed by isocitrate dehydrogenase: Msip34_0589. Alternatively: Isocitrate + NADP+ <=> 2-Oxoglutarate + CO2 + NADPH + H+ (R00267, EC 1.1.1.42). Catalysed by isocitrate dehydrogenase: Msip34_0589.

Pentose phosphate pathway, archaea, fructose-6P => ribose-5P (module M00580, complete in this genome):
Step 1: D-Fructose 6-phosphate <=> D-arabino-Hex-3-ulose 6-phosphate. D-arabino-Hex-3-ulose 6-phosphate <=> D-Fructose 6-phosphate (R05339, EC 5.3.1.27). Catalysed by 6-phospho-3-hexuloisomerase: Msip34_1497.
Step 2: D-arabino-Hex-3-ulose 6-phosphate <=> D-Ribulose 5-phosphate. D-Ribulose 5-phosphate + Formaldehyde <=> D-arabino-Hex-3-ulose 6-phosphate (R05338, EC 4.1.2.43). Catalysed by 3-hexulose-6-phosphate synthase: Msip34_0268.
Step 3: D-Ribulose 5-phosphate <=> D-Ribose 5-phosphate. Reaction R01056 (Msip34_0164, Msip34_1138), as in step 5 of module M00004.

Cysteine biosynthesis, serine => cysteine (module M00021, complete in this genome):
Step 1: L-Serine => O-Acetyl-L-serine. L-Serine + Acetyl-CoA <=> O-Acetyl-L-serine + CoA (R00586, EC 2.3.1.30). Catalysed by serine O-acetyltransferase: Msip34_1845, Msip34_2155.
Step 2: O-Acetyl-L-serine + Hydrogen sulfide => L-Cysteine. O-Acetyl-L-serine + Hydrogen sulfide <=> L-Cysteine + Acetate (R00897, EC 2.5.1.47). Catalysed by cysteine synthase: Msip34_0648.

Reductive pentose phosphate cycle (Calvin cycle) (module M00165, partly present):
Step 1: CO2 + D-Ribulose 1,5-bisphosphate => 3-Phospho-D-glycerate. Reaction R00024. No gene is listed for this step.
Step 2: 3-Phospho-D-glycerate <=> 3-Phospho-D-glyceroyl phosphate. Reaction R01512 (Msip34_0485), as in step 3 of module M00002.
Step 3: 3-Phospho-D-glyceroyl phosphate <=> D-Glyceraldehyde 3-phosphate. Reaction R01061 (Msip34_0484, Msip34_0636), as in step 2 of module M00002.
Step 4: D-Glyceraldehyde 3-phosphate <=> Glycerone phosphate. Reaction R01015 (Msip34_0669), as in step 1 of module M00002.
Step 5: D-Glyceraldehyde 3-phosphate + Glycerone phosphate <=> D-Fructose 1,6-bisphosphate. D-Fructose 1,6-bisphosphate <=> Glycerone phosphate + D-Glyceraldehyde 3-phosphate (R01068, EC 4.1.2.13). Catalysed by fructose-bisphosphate aldolase, class II: Msip34_0487.
Step 6: D-Fructose 1,6-bisphosphate => D-Fructose 6-phosphate. Reaction R00762. No gene is listed for this step.
Step 7: D-Fructose 6-phosphate + D-Glyceraldehyde 3-phosphate <=> D-Erythrose 4-phosphate + D-Xylulose 5-phosphate. Reaction R01067 (Msip34_0483), as in step 8 of module M00004.
Step 8: D-Erythrose 4-phosphate + Glycerone phosphate => Sedoheptulose 1,7-bisphosphate. Sedoheptulose 1,7-bisphosphate <=> Glycerone phosphate + D-Erythrose 4-phosphate (R01829, EC 4.1.2.13). Catalysed by fructose-bisphosphate aldolase, class II: Msip34_0487.
Step 9: From the product of step 7: D-Erythrose 4-phosphate + D-Fructose 6-phosphate <=> Sedoheptulose 7-phosphate + D-Glyceraldehyde 3-phosphate. Reaction R08575 (Msip34_1499), as in step 7 of module M00004.
Step 10: From the product of step 8: Sedoheptulose 1,7-bisphosphate => Sedoheptulose 7-phosphate. Reaction R01845. No gene is listed for this step.
Step 11: Sedoheptulose 7-phosphate + D-Glyceraldehyde 3-phosphate <=> D-Ribose 5-phosphate + D-Xylulose 5-phosphate. Reaction R01641 (Msip34_0483), as in step 6 of module M00004.
Step 12: D-Ribose 5-phosphate <=> D-Ribulose 5-phosphate. Reaction R01056 (Msip34_0164, Msip34_1138), as in step 5 of module M00004.
Step 13: From the product of step 11: D-Xylulose 5-phosphate <=> D-Ribulose 5-phosphate. Reaction R01529 (Msip34_2516), as in step 4 of module M00004.
Step 14: D-Ribulose 5-phosphate => D-Ribulose 1,5-bisphosphate. Reaction R01523. No gene is listed for this step.

Citrate cycle (TCA cycle, Krebs cycle) (module M00009, partly present):
Step 1: Acetyl-CoA + Oxaloacetate <=> Citrate. Reaction R00351 (Msip34_0064), as in step 1 of module M00010.
Step 2: Citrate => Isocitrate. Reaction R01325 (Msip34_0996), as in step 2 of module M00010. Then: Reaction R01900 (Msip34_0996), as in step 2 of module M00010. Alternatively: Reaction R01324 (Msip34_0996), as in step 2 of module M00010.
Step 3: Isocitrate => 2-Oxoglutarate. Reaction R01899 (Msip34_0589), as in step 3 of module M00010. Then: Reaction R00268 (Msip34_0589), as in step 3 of module M00010. Alternatively: Reaction R00267 (Msip34_0589), as in step 3 of module M00010.
Step 4: 2-Oxoglutarate + Enzyme N6-(lipoyl)lysine => [Dihydrolipoyllysine-residue succinyltransferase] S-succinyldihydrolipoyllysine. Reaction R00621 then R03316 or R01700. No gene is listed for this step.
Step 5: [Dihydrolipoyllysine-residue succinyltransferase] S-succinyldihydrolipoyllysine => Succinyl-CoA + Enzyme N6-(dihydrolipoyl)lysine. Reaction R02570. No gene is listed for this step.
Step 6: Enzyme N6-(dihydrolipoyl)lysine => Enzyme N6-(lipoyl)lysine. Enzyme N6-(dihydrolipoyl)lysine + NAD+ <=> Enzyme N6-(lipoyl)lysine + NADH + H+ (R07618, EC 1.8.1.4). Catalysed by dihydrolipoyl dehydrogenase: Msip34_0657.
Step 7: Succinyl-CoA <=> Succinate. ATP + Succinate + CoA <=> ADP + Orthophosphate + Succinyl-CoA (R00405, EC 6.2.1.5). Catalysed by succinyl-CoA synthetase alpha subunit: Msip34_0906; succinyl-CoA synthetase beta subunit: Msip34_0905.
Step 8: Succinate <=> Fumarate. Reaction R02164. No gene is listed for this step.
Step 9: Fumarate <=> (S)-Malate. (S)-Malate <=> Fumarate + H2O (R01082, EC 4.2.1.2). Catalysed by fumarate hydratase, class I: Msip34_0831.
Step 10: (S)-Malate => Oxaloacetate. (S)-Malate + Quinone <=> Oxaloacetate + Hydroquinone (R00361, EC 1.1.5.4). Catalysed by malate dehydrogenase (quinone): Msip34_0010.

Glycine cleavage system (module M00621, partly present):
Step 1: Glycine + Lipoylprotein => [Protein]-S8-aminomethyldihydrolipoyllysine + CO2. Reaction R03425. No gene is listed for this step.
Step 2: [Protein]-S8-aminomethyldihydrolipoyllysine + Tetrahydrofolate <=> Dihydrolipoylprotein + 5,10-Methylenetetrahydrofolate + Ammonia (R04125, EC 2.1.2.10). Catalysed by glycine cleavage system T protein (aminomethyltransferase): Msip34_2471.
Step 3: Dihydrolipoylprotein => Lipoylprotein. Dihydrolipoylprotein + NAD+ <=> Lipoylprotein + NADH + H+ (R03815, EC 1.8.1.4). Catalysed by dihydrolipoyl dehydrogenase: Msip34_0657.
Step 4: From the substrate of step 2: Glycine + Tetrahydrofolate => Ammonia + 5,10-Methylenetetrahydrofolate. Glycine + Tetrahydrofolate + NAD+ <=> 5,10-Methylenetetrahydrofolate + Ammonia + CO2 + NADH + H+ (R01221, EC 1.4.1.27). Catalysed by dihydrolipoyl dehydrogenase: Msip34_0657; glycine cleavage system T protein (aminomethyltransferase): Msip34_2471; glycine cleavage system H protein: Msip34_0242.

Serine biosynthesis, glycerate-3P => serine (module M00020, partly present):
Step 1: 3-Phospho-D-glycerate => 3-Phosphonooxypyruvate. Reaction R01513. No gene is listed for this step.
Step 2: 3-Phosphonooxypyruvate => O-Phospho-L-serine. O-Phospho-L-serine + 2-Oxoglutarate <=> 3-Phosphonooxypyruvate + L-Glutamate (R04173, EC 2.6.1.52). Catalysed by phosphoserine aminotransferase: Msip34_1534.
Step 3: O-Phospho-L-serine => L-Serine. O-Phospho-L-serine + H2O <=> L-Serine + Orthophosphate (R00582, EC 3.1.3.3). Catalysed by phosphoserine phosphatase: Msip34_0904.

C4-dicarboxylic acid cycle, NADP - malic enzyme type (module M00172, partly present):
Step 1: Phosphoenolpyruvate => Oxaloacetate. Orthophosphate + Oxaloacetate <=> H2O + Phosphoenolpyruvate + CO2 (R00345, EC 4.1.1.31). Catalysed by phosphoenolpyruvate carboxylase: Msip34_1435.
Step 2: Oxaloacetate <=> (S)-Malate. Reaction R00343. No gene is listed for this step.
Step 3: (S)-Malate <=> Pyruvate + CO2. (S)-Malate + NADP+ <=> Pyruvate + CO2 + NADPH + H+ (R00216, EC 1.1.1.40). Catalysed by malate dehydrogenase (oxaloacetate-decarboxylating)(NADP+): Msip34_2203.
Step 4: Pyruvate => Phosphoenolpyruvate. Reaction R00206. No gene is listed for this step.

Further reactions:
  Acetyl-CoA => Malonyl-CoA. ATP + Acetyl-CoA + HCO3- <=> ADP + Orthophosphate + Malonyl-CoA (R00742, EC 6.4.1.2). Catalysed by acetyl-CoA carboxylase, biotin carboxylase subunit: Msip34_0023; acetyl-CoA carboxylase carboxyl transferase subunit alpha: Msip34_1748; acetyl-CoA carboxylase carboxyl transferase subunit beta: Msip34_1544; acetyl-CoA carboxylase biotin carboxyl carrier protein: Msip34_0024.
  Pyruvate => Phosphoenolpyruvate. ATP + Pyruvate + H2O <=> AMP + Phosphoenolpyruvate + Orthophosphate (R00199, EC 2.7.9.2). Catalysed by pyruvate, water dikinase: Msip34_2218.
  Pyruvate => Oxaloacetate. ATP + Pyruvate + HCO3- <=> ADP + Orthophosphate + Oxaloacetate (R00344, EC 6.4.1.1). Catalysed by pyruvate carboxylase subunit A: Msip34_1392; pyruvate carboxylase subunit B: Msip34_1393.
  alpha-D-Glucose => alpha-D-Glucose 6-phosphate. ATP + alpha-D-Glucose <=> ADP + alpha-D-Glucose 6-phosphate (R01786, EC 2.7.1.2). Catalysed by glucokinase: Msip34_1274.
  Hydrogen peroxide => Oxygen. 2 Hydrogen peroxide <=> Oxygen + 2 H2O (R00009, EC 1.11.1.6). Catalysed by catalase: Msip34_0529, Msip34_2199, Msip34_2676.
  Glycine => L-Serine. 5,10-Methylenetetrahydrofolate + Glycine + H2O <=> Tetrahydrofolate + L-Serine (R00945, EC 2.1.2.1). Catalysed by glycine hydroxymethyltransferase: Msip34_0832.
  CO2 <=> Formylmethanofuran. Formylmethanofuran + 2 Oxidized ferredoxin + H2O <=> Methanofuran + 2 Reduced ferredoxin + CO2 + 2 H+ (R03015, EC 1.2.7.12). Catalysed by formylmethanofuran dehydrogenase subunit A: Msip34_1507; formylmethanofuran dehydrogenase subunit B: Msip34_1506; formylmethanofuran dehydrogenase subunit C: Msip34_1509.
  Formylmethanofuran => 5-Formyl-5,6,7,8-tetrahydromethanopterin. Formylmethanofuran + 5,6,7,8-Tetrahydromethanopterin <=> Methanofuran + 5-Formyl-5,6,7,8-tetrahydromethanopterin (R03390, EC 2.3.1.101). Catalysed by formylmethanofuran--tetrahydromethanopterin N-formyltransferase: Msip34_1508.
  5-Formyl-5,6,7,8-tetrahydromethanopterin <=> 5,10-Methenyltetrahydromethanopterin. 5,10-Methenyltetrahydromethanopterin + H2O <=> 5-Formyl-5,6,7,8-tetrahydromethanopterin + H+ (R03464, EC 3.5.4.27). Catalysed by methenyltetrahydromethanopterin cyclohydrolase: Msip34_1502.
  Acetate => Acetyl-CoA. ATP + Acetate + CoA <=> AMP + Diphosphate + Acetyl-CoA (R00235, EC 6.2.1.1). Catalysed by acetyl-CoA synthetase: Msip34_1577.
  Formate + Tetrahydrofolate => 10-Formyltetrahydrofolate. Tetrahydrofolate + Formate + ATP <=> ADP + Orthophosphate + 10-Formyltetrahydrofolate (R00943, EC 6.3.4.3). Catalysed by formate--tetrahydrofolate ligase: Msip34_0476.
  10-Formyltetrahydrofolate => 5,10-Methenyltetrahydrofolate. 5,10-Methenyltetrahydrofolate + H2O <=> 10-Formyltetrahydrofolate + H+ (R01655, EC 3.5.4.9). Catalysed by methylenetetrahydrofolate dehydrogenase (NADP+) / methenyltetrahydrofolate cyclohydrolase: Msip34_0076.
  5,10-Methenyltetrahydrofolate => 5,10-Methylenetetrahydrofolate. 5,10-Methylenetetrahydrofolate + NADP+ <=> 5,10-Methenyltetrahydrofolate + NADPH (R01220, EC 1.5.1.5). Catalysed by methylenetetrahydrofolate dehydrogenase (NADP+) / methenyltetrahydrofolate cyclohydrolase: Msip34_0076.
  5,10-Methylenetetrahydrofolate => 5-Methyltetrahydrofolate. 5-Methyltetrahydrofolate + NAD+ <=> 5,10-Methylenetetrahydrofolate + NADH + H+ (R07168, EC 1.5.1.54). Catalysed by methylenetetrahydrofolate reductase (NADH): Msip34_0180.
  Methanol => Formaldehyde. Methanol + 2 Ferricytochrome cL <=> Formaldehyde + 2 Ferrocytochrome cL + 2 H+ (R01146, EC 1.1.2.7). Catalysed by methanol dehydrogenase (cytochrome c) subunit 1: Msip34_0734; methanol dehydrogenase (cytochrome c) subunit 2: Msip34_0737.
  D-Ribose 5-phosphate <=> 5-Phospho-alpha-D-ribose 1-diphosphate. ATP + D-Ribose 5-phosphate <=> AMP + 5-Phospho-alpha-D-ribose 1-diphosphate (R01049, EC 2.7.6.1). Catalysed by ribose-phosphate pyrophosphokinase: Msip34_2011.
  (Z)-But-2-ene-1,2,3-tricarboxylate <=> (2S,3R)-3-Hydroxybutane-1,2,3-tricarboxylate. (2S,3R)-3-Hydroxybutane-1,2,3-tricarboxylate <=> (Z)-But-2-ene-1,2,3-tricarboxylate + H2O (R04425, EC 4.2.1.99). Catalysed by aconitate hydratase 2 / 2-methylisocitrate dehydratase: Msip34_0996.
  Pyruvate => Acetyl-CoA. Pyruvate + CoA + NAD+ <=> Acetyl-CoA + CO2 + NADH + H+ (R00209, EC 1.2.1.104). Catalysed by pyruvate dehydrogenase E1 component: Msip34_0659; dihydrolipoyl dehydrogenase: Msip34_0657; pyruvate dehydrogenase E2 component (dihydrolipoyllysine-residue acetyltransferase): Msip34_0658.
  2-Oxoglutarate => Succinyl-CoA. 2-Oxoglutarate + CoA + NAD+ <=> Succinyl-CoA + CO2 + NADH + H+ (R08549, EC 1.2.1.105). Catalysed by dihydrolipoyl dehydrogenase: Msip34_0657.
  alpha-D-Glucose 6-phosphate <=> beta-D-Fructose 6-phosphate (R02740, EC 5.3.1.9). Catalysed by glucose-6-phosphate isomerase: Msip34_1269.
  L-Serine => Ammonia + Pyruvate. L-Serine <=> Pyruvate + Ammonia (R00220, EC 4.3.1.19). Catalysed by threonine dehydratase: Msip34_0163.
  Formylmethanofuran => Formate. Formylmethanofuran + H2O <=> Formate + Methanofuran (R08060, EC 1.2.7.12). Catalysed by formylmethanofuran dehydrogenase subunit A: Msip34_1507; formylmethanofuran dehydrogenase subunit B: Msip34_1506; formylmethanofuran dehydrogenase subunit C: Msip34_1509.
  Formate => CO2. Formate + NAD+ <=> H+ + CO2 + NADH (R00519, EC 1.17.1.9). Catalysed by formate dehydrogenase major subunit: Msip34_1179; formate dehydrogenase iron-sulfur subunit: Msip34_1178; formate dehydrogenase subunit delta: Msip34_1181; formate dehydrogenase subunit gamma: Msip34_1177.
  5,10-Methylenetetrahydromethanopterin => 5,10-Methenyltetrahydromethanopterin. 5,10-Methylenetetrahydromethanopterin + NADP+ <=> 5,10-Methenyltetrahydromethanopterin + NADPH (R08059, EC 1.5.1.-). Catalysed by methylene-tetrahydromethanopterin dehydrogenase: Msip34_1504.
  Dimethylamine => Methylamine. Dimethylamine + H2O + Electron-transferring flavoprotein <=> Methylamine + Formaldehyde + Reduced electron-transferring flavoprotein (R01588, EC 1.5.8.1). Catalysed by dimethylamine/trimethylamine dehydrogenase: Msip34_2459.
  Trimethylamine => Dimethylamine. Trimethylamine + H2O + Electron-transferring flavoprotein <=> Dimethylamine + Formaldehyde + Reduced electron-transferring flavoprotein (R02511, EC 1.5.8.2). Catalysed by dimethylamine/trimethylamine dehydrogenase: Msip34_2459.
  Formaldehyde => 5,10-Methylenetetrahydromethanopterin. 5,6,7,8-Tetrahydromethanopterin + Formaldehyde <=> 5,10-Methylenetetrahydromethanopterin + H2O (R08058, EC 4.2.1.147). Catalysed by 5,6,7,8-tetrahydromethanopterin hydro-lyase: Msip34_1495, Msip34_1496, Msip34_2416, Msip34_2608.
  Formamide => Formate + Ammonia. Formamide + H2O <=> Formate + Ammonia (R00524, EC 3.5.1.49). Catalysed by formamidase: Msip34_0695.
  D-Glucono-1,5-lactone => D-Gluconic acid. D-Glucono-1,5-lactone + H2O <=> D-Gluconic acid (R01519, EC 3.1.1.17). Catalysed by gluconolactonase: Msip34_0903.

Modules complete in this genome:
  Cysteine biosynthesis, serine => cysteine (M00021)
  Citrate cycle, first carbon oxidation, oxaloacetate => 2-oxoglutarate (M00010)
  Glycolysis, core module involving three-carbon compounds (M00002)
  Pentose phosphate pathway (Pentose phosphate cycle) (M00004)
  PRPP biosynthesis, ribose-5P => PRPP (M00005)
  Pentose phosphate pathway, oxidative phase, glucose-6P => ribulose-5P (M00006)
  Pentose phosphate pathway, non-oxidative phase, fructose-6P => ribose-5P (M00007)
  Entner-Doudoroff pathway, glucose-6P => glyceraldehyde-3P + pyruvate (M00008)
  Pentose phosphate pathway, archaea, fructose-6P => ribose-5P (M00580)
  Pyruvate oxidation, pyruvate => acetyl-CoA (M00307)
